Cell wall biosynthesis in Staphylococcus aureus M1565
Subsystem of AGORA2 Staphylococcus aureus M1565, a genome-scale metabolic model of Staphylococcus aureus M1565, version 2.01. It holds 74 reactions and 33 genes.

reaction | equation | compartment | EC | gene rule | PMID
CDP-glycerol polyglycerophosphate glycerophosphotransferase | N-Acetyl-beta-D-mannosaminyl-1,4-N-acetyl-D- glucosaminyldiphosphoundecaprenol + 45 CDPglycerol ⇌ 45 CMP + 45 proton + Prenol-45n teichoic acid | cytosol | - | UEQ_RS12005 and unknown gene | -
D-alanine-polyphosphoribitol ligase | 45 D-alanine + 45 ATP + Prenol-45n teichoic acid → 45 AMP + 45 Water + 45 Diphosphate + Prenol-45n teichoic acid-alanine substituted | cytosol | - | UEQ_RS13335 and UEQ_RS13350 and UEQ_RS13345 and UEQ_RS13340 | -
Teichoic acid D-alanine substituted export | Peptidoglycan polymer (n-1 subunits) + Prenol-45n teichoic acid-alanine substituted ⇌ glycerol teichoic acid (n=45), linked, D-ala substituted + Undecaprenyl phosphate | cytosol | - | (UEQ_RS05235 or UEQ_RS11995) and (UEQ_RS12000 or UEQ_RS05230) | -
UDP-N-acetylglucosamine:undecaprenylphosphate N-acetylglucosamine -1-phosphate transferase | UDP-N-acetyl-alpha-D-glucosamine(2-) + Undecaprenyl phosphate → UMP + Undecaprenyl diphospho N-acetyl-glucosamine | cytosol | 2.7.8.33 | UEQ_RS12535 | -
Minor teichoic acid synthesis (n=30) | Water + 30 UDP-N-acetyl-D-galactosamine(2-) + 30 UDPglucose ⇌ minor teichoic acid (acetylgalactosamine glucose phosphate, n=30) + 30 UDP + 30 UMP | cytosol | - | - | -
teichuronic acid n=45 unlinked GalNAc-GlcA repeated | 45 UDP-N-acetyl-D-galactosamine(2-) + 45 UDP-D-glucuronate ⇌ 45 proton + teichuronic acid (GlcA + GalNac, 45 repeating unit) + 45 UDP + 45 UMP | cytosol | - | unknown genes and UEQ_RS09550 and unknown gene | -
phospho-N-acetylmuramoyl-pentapeptide-transferase (gamma-glutamate) | UDP-N-acetylmuramoyl-L-alanyl-gamma-D-glutamyl-L-lysyl-D-alanyl-D-alanine + Undecaprenyl phosphate → Undecaprenyl-diphospho-N-acetylmuramoyl-L-alanyl-gamma-D-glutamyl-L-lysyl-D-alanyl-D-alanine + UMP | cytosol | 2.7.8.13 | UEQ_RS14755 | -
UDP-N-acetylglucosamine-N-acetylmuramyl-(pentapeptide)pyrophosphoryl-undecaprenol N-acetylglucosamine transferase | Undecaprenyl-diphospho-N-acetylmuramoyl-L-alanyl-gamma-D-glutamyl-L-lysyl-D-alanyl-D-alanine + UDP-N-acetyl-alpha-D-glucosamine(2-) → proton + Undecaprenyl-diphospho-N-acetylmuramoyl-(N-acetylglucosamine)-L-alanyl-gamma-D-glutamyl-L-lysyl-D-alanyl-D-alanine + UDP | cytosol | 2.4.1.227 | UEQ_RS15925 | -
glutamine synthetase (uaaGgla) | ATP + Ammonium + Undecaprenyl-diphospho-N-acetylmuramoyl-(N-acetylglucosamine)-L-alanyl-gamma-D-glutamyl-L-lysyl-D-alanyl-D-alanine → ADP + proton + hydrogenphosphate + Undecaprenyl-diphospho-N-acetylmuramoyl-(N-acetylglucosamine)-L-alanyl-D-isoglutaminyl-L-lysyl-D-alanyl-D-alanine | cytosol | 6.3.1.2 | UEQ_RS15385 | -
phospho-N-acetylmuramoyl-pentapeptide-transferase (meso-2,6-diaminopimelate) | Undecaprenyl phosphate + UDP-N-acetylmuramoyl-L-alanyl-D-glutamyl-meso-2,6-diaminopimeloyl-D-alanyl-D-alanine → Undecaprenyl-diphospho-N-acetylmuramoyl-L-alanyl-D-glutamyl-meso-2,6-diaminopimeloyl-D-alanyl-D-alanine + UMP | cytosol | 2.7.8.13 | UEQ_RS14755 | -
UDP-N-acetylglucosamine-N-acetylmuramyl-(pentapeptide)pyrophosphoryl-undecaprenol N-acetylglucosamine transferase | UDP-N-acetyl-alpha-D-glucosamine(2-) + Undecaprenyl-diphospho-N-acetylmuramoyl-L-alanyl-D-glutamyl-meso-2,6-diaminopimeloyl-D-alanyl-D-alanine → proton + Undecaprenyl-diphospho-N-acetylmuramoyl-(N-acetylglucosamine)-L-ala-D-glu-meso-2,6-diaminopimeloyl-D-ala-D-ala + UDP | cytosol | 2.4.1.227 | UEQ_RS15925 | -
glutamine synthetase (uaagmda) | ATP + Ammonium + Undecaprenyl-diphospho-N-acetylmuramoyl-(N-acetylglucosamine)-L-ala-D-glu-meso-2,6-diaminopimeloyl-D-ala-D-ala → ADP + proton + hydrogenphosphate + Undecaprenyl-diphospho-N-acetylmuramoyl-(N-acetylglucosamine)-L-alanyl-D-glutaminyl-meso-2,6-diaminopimeloyl-D-alanyl-D-alanine | cytosol | 6.3.1.2 | UEQ_RS15385 | -
Peptidoglycan subunit synthesis | Peptidoglycan polymer (n-1 subunits) + proton + Undecaprenyl-diphospho-N-acetylmuramoyl-(N-acetylglucosamine)-L-ala-D-glu-meso-2,6-diaminopimeloyl-D-ala-D-ala → Peptidoglycan polymer (n subunits) + Carbon dioxide + Undecaprenyl diphosphate | cytosol | - | UEQ_RS04375 or UEQ_RS16075 | -
undecaprenyl-diphosphatase | Water + Undecaprenyl diphosphate → proton + hydrogenphosphate + Undecaprenyl phosphate | cytosol | 3.6.1.27 | UEQ_RS12220 or UEQ_RS17495 | -
Teichoic acid glucose substituted export | Peptidoglycan polymer (n-1 subunits) + Prenol-45n teichoic acid-glucose substituted ⇌ glycerol teichoic acid (n=45), linked, glucose substituted + Undecaprenyl phosphate | cytosol | - | (UEQ_RS05235 or UEQ_RS11995) and (UEQ_RS05230 or UEQ_RS12000) | -
Teichoic acid unsubstituted export | Peptidoglycan polymer (n-1 subunits) + Prenol-45n teichoic acid ⇌ glycerol teichoic acid (n=45), linked, unsubstituted + Undecaprenyl phosphate | cytosol | - | (UEQ_RS12000 or UEQ_RS05230) and (UEQ_RS05235 or UEQ_RS11995) | -
Polyglycerol-phosphate alpha-glucosyltransferase | Prenol-45n teichoic acid + 45 UDPglucose ⇌ 45 proton + Prenol-45n teichoic acid-glucose substituted + 45 UDP | cytosol | - | UEQ_RS18010 or UEQ_RS11650 or UEQ_RS11645 | -
glucosamine-1-phosphate N-acetyltransferase | Acetyl-CoA + D-Glucosamine 1-phosphate → N-Acetyl-D-glucosamine 1-phosphate + Coenzyme A + proton | cytosol | 2.3.1.157 | 1158505.3.1412_5_4.peg | -
glutamine synthetase (uaaAgld) | ATP + Ammonium + Undecaprenyl-diphospho-N-acetylmuramoyl-(N-acetylglucosamine)-L-alanyl-D-glutamyl-L-lysyl-D-alanyl-D-alanine → ADP + proton + hydrogenphosphate + Undecaprenyl-diphospho-N-acetylmuramoyl-(N-acetylglucosamine)-L-alanyl-D-glutaminyl-L-lysyl-D-alanyl-D-alanine | cytosol | 6.3.1.2 | UEQ_RS15385 | -
Hexadecanoyl(palmitoyl)-glycerol-3-phosphate O-acyltransferase | Glycerol 3-phosphate + fa6coa,Iso-C16:0 CoA Isohexadecanoyl-CoA ⇌ 1-hexadecanoyl-sn-glycerol 3-phosphate + Coenzyme A | cytosol | - | UEQ_RS14985 and UEQ_RS15610 | -
isoheptadecanoyl-UDP-glucosyltransferase (monoglucosyl) | 1,2-Diisoheptadecanoyl-sn-glycerol + UDPglucose ⇌ proton + Monoglucosyl-1,2 diisoheptadecanoylglycerol + UDP | cytosol | - | UEQ_RS13750 | -
isoheptadecanoyl-UDP-glucosyltransferase (diglucosyl) | Monoglucosyl-1,2 diisoheptadecanoylglycerol + UDPglucose ⇌ Diglucosyl-1,2 diisoheptadecanoylglycerol + proton + UDP | cytosol | - | UEQ_RS13750 | -
isoheptadecanoyl-lipoteichoic acid synthesis (n=24), linked, unsubstituted | 24 CDPglycerol + Diglucosyl-1,2 diisoheptadecanoylglycerol ⇌ 24 CMP + 24 proton + Isoheptadecanoyllipoteichoic acid (n=24), linked, unsubstituted | cytosol | 2.7.8.12 | - | -
Isoheptadecanoyl-lipoteichoic acid synthesis n=24 linked glucose substituted | Isoheptadecanoyllipoteichoic acid (n=24), linked, unsubstituted + 24 UDPglucose ⇌ 24 proton + Isoheptadecanoyllipoteichoic acid (n=24), linked, glucose substituted + 24 UDP | cytosol | - | UEQ_RS11645 or UEQ_RS18010 or UEQ_RS11650 | -
Isoheptadecanoyl-lipoteichoic acid synthesis n=24 unlinked D-alanine substituted | 24 D-alanine + 24 ATP + Isoheptadecanoyllipoteichoic acid (n=24), linked, unsubstituted → 24 AMP + 24 Water + Isoheptadecanoyllipoteichoic acid (n=24), linked, D-alanine substituted + 24 Diphosphate | cytosol | - | UEQ_RS13350 | -
isoheptadecanoyl-lipoteichoic acid synthesis (n=24), linked, N-acetylglucosamine substituted | Isoheptadecanoyllipoteichoic acid (n=24), linked, unsubstituted + 24 UDP-N-acetyl-alpha-D-glucosamine(2-) ⇌ 24 proton + Isoheptadecanoyllipoteichoic acid (n=24), linked, N-acetyl-D-glucosamine + 24 UDP | cytosol | 2.7.8.- | UEQ_RS12535 | -
isopentadecanoyl-UDP-glucosyltransferase (monoglucosyl) | 1,2-Diisopentadecanoyl-sn-glycerol + UDPglucose ⇌ proton + Monoglucosyl-1,2 diisopentadecanoylglycerol + UDP | cytosol | - | UEQ_RS13750 | -
isopentadecanoyl-UDP-glucosyltransferase (diglucosyl) | Monoglucosyl-1,2 diisopentadecanoylglycerol + UDPglucose ⇌ Diglucosyl-1,2 diisopentadecanoylglycerol + proton + UDP | cytosol | - | UEQ_RS13750 | -
isotetradecanoyl-UDP-glucosyltransferase (monoglucosyl) | 1,2-Diisotetradecanoyl-sn-glycerol + UDPglucose ⇌ proton + Monoglucosyl-1,2 diisotetradecanoylglycerol + UDP | cytosol | - | UEQ_RS13750 | -
isotetradecanoyl-UDP-glucosyltransferase (diglucosyl) | Monoglucosyl-1,2 diisotetradecanoylglycerol + UDPglucose ⇌ Diglucosyl-1,2 diisotetradecanoylglycerol + proton + UDP | cytosol | - | UEQ_RS13750 | -
isohexadecanoyl-UDP-glucosyltransferase (monoglucosyl) | 1,2-Diisohexadecanoyl-sn-glycerol + UDPglucose ⇌ proton + Monoglucosyl-1,2 diisohexadecanoylglycerol + UDP | cytosol | - | UEQ_RS13750 | -
isohexadecanoyl-UDP-glucosyltransferase (diglucosyl) | Monoglucosyl-1,2 diisohexadecanoylglycerol + UDPglucose ⇌ Diglucosyl-1,2 diisohexadecanoylglycerol + proton + UDP | cytosol | - | UEQ_RS13750 | -
Myristoyl-UDP-glucosyltransferase monoglucosyl | 1,2-Diacyl-sn-glycerol (ditetradecanoyl, n-C14:0) + UDPglucose ⇌ proton + Monoglucosyl-1,2 dimyristoylglycerol + UDP | cytosol | - | UEQ_RS13750 | -
Myristoyl-UDP-glucosyltransferase diglucosyl | Monoglucosyl-1,2 dimyristoylglycerol + UDPglucose ⇌ Diglucosyl-1,2 dimyristoylglycerol + proton + UDP | cytosol | - | UEQ_RS13750 | -
phosphoglucosamine mutase | D-Glucosamine 1-phosphate ⇌ D-Glucosamine 6-phosphate | cytosol | 5.4.2.10 | 1158505.3.410_3.peg or 1158505.3.735_3.peg | -
Palmitoyl-UDP-glucosyltransferase monoglucosyl | 1,2-Diacyl-sn-glycerol (dihexadecanoyl, n-C16:0) + UDPglucose ⇌ proton + Monoglucosyl-1,2 dipalmitoylglycerol + UDP | cytosol | - | UEQ_RS13750 | -
Palmitoyl-UDP-glucosyltransferase diglucosyl | Monoglucosyl-1,2 dipalmitoylglycerol + UDPglucose ⇌ Diglucosyl-1,2 dipalmitoylglycerol + proton + UDP | cytosol | - | UEQ_RS13750 | -
Stearoyl-glycerol-3-phosphate O-acyltransferase | Glycerol 3-phosphate + Stearoyl-CoA (n-C18:0CoA) → 1-octadecanoyl-sn-glycerol 3-phosphate + Coenzyme A | cytosol | - | UEQ_RS15610 and UEQ_RS14985 | -
Stearoyl-UDP-glucosyltransferase monoglucosyl | 1,2-Diacyl-sn-glycerol (dioctadecanoyl, n-C18:0) + UDPglucose → proton + Monoglucosyl-1,2 distearoylglycerol + UDP | cytosol | - | UEQ_RS13750 | -
Stearoyl-UDP-glucosyltransferase diglucosyl | Monoglucosyl-1,2 distearoylglycerol + UDPglucose → Diglucosyl-1,2 distearoylglycerol + proton + UDP | cytosol | - | UEQ_RS13750 | -
stearoyl-lipoteichoic acid synthesis (n=24), linked, unsubstituted | 24 CDPglycerol + Diglucosyl-1,2 distearoylglycerol ⇌ 24 CMP + 24 proton + Stearoyllipoteichoic acid (n=24), linked, unsubstituted | cytosol | 2.7.8.12 | - | -
Stearoyl-lipoteichoic acsd synthesis n=24 linked glucose substituted | Stearoyllipoteichoic acid (n=24), linked, unsubstituted + 24 UDPglucose ⇌ 24 proton + Stearoyllipoteichoic acid (n=24), linked, glucose substituted + 24 UDP | cytosol | - | UEQ_RS11645 or UEQ_RS18010 or UEQ_RS11650 | -
Stearoyl-lipoteichoic acid synthesis n=24 unlinked D-alanine substituted | 24 D-alanine + 24 ATP + Stearoyllipoteichoic acid (n=24), linked, unsubstituted → 24 AMP + 24 Water + 24 Diphosphate + Stearoyllipoteichoic acid (n=24), linked, D-alanine substituted | cytosol | - | UEQ_RS13350 | -
stearoyl-lipoteichoic acid synthesis (n=24), linked, N-acetylglucosamine substituted | Stearoyllipoteichoic acid (n=24), linked, unsubstituted + 24 UDP-N-acetyl-alpha-D-glucosamine(2-) ⇌ 24 proton + Stearoyllipoteichoic acid (n=24), linked, N-acetyl-D-glucosamine + 24 UDP | cytosol | 2.7.8.- | UEQ_RS12535 | -
Tetradecanoyl-CoA(myristoyl)-glycerol-3-phosphate O-acyltransferase | Glycerol 3-phosphate + Tetradecanoyl-CoA (n-C14:0CoA) ⇌ 1-tetradecanoyl-sn-glycerol 3-phosphate + Coenzyme A | cytosol | - | UEQ_RS14985 and UEQ_RS15610 | -
anteisoheptadecanoyl-lipoteichoic acid synthesis (n=24), linked, unsubstituted | 24 CDPglycerol + Diglucosyl-1,2 dianteisoheptadecanoylglycerol ⇌ Anteisoheptadecanoyllipoteichoic acid (n=24), linked, unsubstituted + 24 CMP + 24 proton | cytosol | 2.7.8.12 | - | -
Anteisoheptadecanoyl-lipoteichoic acid synthesis n=24 linked glucose substituted | Anteisoheptadecanoyllipoteichoic acid (n=24), linked, unsubstituted + 24 UDPglucose ⇌ Anteisoheptadecanoyllipoteichoic acid (n=24), linked, glucose substituted + 24 proton + 24 UDP | cytosol | - | UEQ_RS11645 or UEQ_RS18010 or UEQ_RS11650 | -
Anteisoheptadecanoyl-lipoteichoic acid synthesis n=24 unlinked D-alanine substituted | Anteisoheptadecanoyllipoteichoic acid (n=24), linked, unsubstituted + 24 D-alanine + 24 ATP → Anteisoheptadecanoyllipoteichoic acid (n=24), linked, D-alanine substituted + 24 AMP + 24 Water + 24 Diphosphate | cytosol | - | UEQ_RS13350 | -
anteisoheptadecanoyl-lipoteichoic acid synthesis (n=24), linked, N-acetylglucosamine substituted | Anteisoheptadecanoyllipoteichoic acid (n=24), linked, unsubstituted + 24 UDP-N-acetyl-alpha-D-glucosamine(2-) ⇌ Anteisoheptadecanoyllipoteichoic acid (n=24), linked, N-acetyl-D-glucosamine + 24 proton + 24 UDP | cytosol | 2.7.8.- | UEQ_RS12535 | -
Myristoyl-lipoteichoic acid synthesis n=24 linked glucose substituted | Myristoyllipoteichoic acid (n=24), linked, unsubstituted + 24 UDPglucose ⇌ 24 proton + Myristoyllipoteichoic acid (n=24), linked, glucose substituted + 24 UDP | cytosol | - | UEQ_RS11645 or UEQ_RS18010 or UEQ_RS11650 | -
Palmitoyl-lipoteichoic acid synthesis n=24 linked glucose substituted | Palmitoyllipoteichoic acid (n=24), linked, unsubstituted + 24 UDPglucose ⇌ 24 proton + Palmitoyllipoteichoic acid (n=24), linked, glucose substituted + 24 UDP | cytosol | - | UEQ_RS11645 or UEQ_RS18010 or UEQ_RS11650 | -
Anteisopentadecanoyl-lipoteichoic acid synthesis n=24 linked glucose substituted | Anteisopentadecanoyllipoteichoic acid (n=24), linked, unsubstituted + 24 UDPglucose ⇌ Anteisopentadecanoyllipoteichoic acid (n=24), linked, glucose substituted + 24 proton + 24 UDP | cytosol | - | UEQ_RS18010 or UEQ_RS11650 or UEQ_RS11645 | -
Isotetradecanoyl-lipoteichoic acid synthesis n=24 linked glucose substituted | Isotetradecanoyllipoteichoic acid (n=24), linked, unsubstituted + 24 UDPglucose ⇌ 24 proton + Isotetradecanoyllipoteichoic acid (n=24), linked, glucose substituted + 24 UDP | cytosol | - | UEQ_RS11650 or UEQ_RS18010 or UEQ_RS11645 | -
Isopentadecanoyl-lipoteichoic acid synthesis n=24 linked glucose substituted | Isopentadecanoyllipoteichoic acid (n=24), linked, unsubstituted + 24 UDPglucose ⇌ 24 proton + Isopentadecanoyllipoteichoic acid (n=24), linked, glucose substituted + 24 UDP | cytosol | - | UEQ_RS11650 or UEQ_RS18010 or UEQ_RS11645 | -
Isohexadecanoyl-lipoteichoic acid synthesis n=24 linked glucose substituted | Isohexadecanoyllipoteichoic acid (n=24), linked, unsubstituted + 24 UDPglucose ⇌ 24 proton + Isohexadecanoyllipoteichoic acid (n=24), linked, glucose substituted + 24 UDP | cytosol | - | UEQ_RS11645 or UEQ_RS11650 or UEQ_RS18010 | -
Myristoyl-lipoteichoic acid synthesis n=24 unlinked D-alanine substituted | 24 D-alanine + 24 ATP + Myristoyllipoteichoic acid (n=24), linked, unsubstituted → 24 AMP + 24 Water + Myristoyllipoteichoic acid (n=24), linked, D-alanine substituted + 24 Diphosphate | cytosol | - | UEQ_RS13350 | -
Palmitoyl-lipoteichoic acid synthesis n=24 unlinked D-alanine substituted | 24 D-alanine + 24 ATP + Palmitoyllipoteichoic acid (n=24), linked, unsubstituted → 24 AMP + 24 Water + Palmitoyllipoteichoic acid (n=24), linked, D-alanine substituted + 24 Diphosphate | cytosol | - | UEQ_RS13350 | -
Anteisopentadecanoyl-lipoteichoic acid synthesis n=24 unlinked D-alanine substituted | Anteisopentadecanoyllipoteichoic acid (n=24), linked, unsubstituted + 24 D-alanine + 24 ATP → Anteisopentadecanoyllipoteichoic acid (n=24), linked, D-alanine substituted + 24 AMP + 24 Water + 24 Diphosphate | cytosol | - | UEQ_RS13350 | -
Isotetradecanoyl-lipoteichoic acid synthesis n=24 unlinked D-alanine substituted | 24 D-alanine + 24 ATP + Isotetradecanoyllipoteichoic acid (n=24), linked, unsubstituted → 24 AMP + 24 Water + Isotetradecanoyllipoteichoic acid (n=24), linked, D-alanine substituted + 24 Diphosphate | cytosol | - | UEQ_RS13350 | -
Isopentadecanoyl-lipoteichoic acid synthesis n=24 unlinked D-alanine substituted | 24 D-alanine + 24 ATP + Isopentadecanoyllipoteichoic acid (n=24), linked, unsubstituted → 24 AMP + 24 Water + Isopentadecanoyllipoteichoic acid (n=24), linked, D-alanine substituted + 24 Diphosphate | cytosol | - | UEQ_RS13350 | -
Isohexadecanoyl-lipoteichoic acid synthesis n=24 unlinked D-alanine substituted | 24 D-alanine + 24 ATP + Isohexadecanoyllipoteichoic acid (n=24), linked, unsubstituted → 24 AMP + 24 Water + Isohexadecanoyllipoteichoic acid (n=24), linked, D-alanine substituted + 24 Diphosphate | cytosol | - | UEQ_RS13350 | -
myristoyl-lipoteichoic acid synthesis (n=24), linked, N-acetylglucosamine substituted | Myristoyllipoteichoic acid (n=24), linked, unsubstituted + 24 UDP-N-acetyl-alpha-D-glucosamine(2-) ⇌ 24 proton + Myristoyllipoteichoic acid (n=24), linked, N-acetyl-D-glucosamine + 24 UDP | cytosol | 2.7.8.- | UEQ_RS12535 | -
palmitoyl-lipoteichoic acid synthesis (n=24), linked, N-acetylglucosamine substituted | Palmitoyllipoteichoic acid (n=24), linked, unsubstituted + 24 UDP-N-acetyl-alpha-D-glucosamine(2-) ⇌ 24 proton + Palmitoyllipoteichoic acid (n=24), linked, N-acetyl-D-glucosamine + 24 UDP | cytosol | 2.7.8.- | UEQ_RS12535 | -
anteisopentadecanoyl-lipoteichoic acid synthesis (n=24), linked, N-acetylglucosamine substituted | Anteisopentadecanoyllipoteichoic acid (n=24), linked, unsubstituted + 24 UDP-N-acetyl-alpha-D-glucosamine(2-) ⇌ Anteisopentadecanoyllipoteichoic acid (n=24), linked, N-acetyl-D-glucosamine + 24 proton + 24 UDP | cytosol | 2.7.8.- | UEQ_RS12535 | -
isotetradecanoyl-lipoteichoic acid synthesis (n=24), linked, N-acetylglucosamine substituted | Isotetradecanoyllipoteichoic acid (n=24), linked, unsubstituted + 24 UDP-N-acetyl-alpha-D-glucosamine(2-) ⇌ 24 proton + Isotetradecanoyllipoteichoic acid (n=24), linked, N-acetyl-D-glucosamine + 24 UDP | cytosol | 2.7.8.- | UEQ_RS12535 | -
isopentadecanoyl-lipoteichoic acid synthesis (n=24), linked, N-acetylglucosamine substituted | Isopentadecanoyllipoteichoic acid (n=24), linked, unsubstituted + 24 UDP-N-acetyl-alpha-D-glucosamine(2-) ⇌ 24 proton + Isopentadecanoyllipoteichoic acid (n=24), linked, N-acetyl-D-glucosamine + 24 UDP | cytosol | 2.7.8.- | UEQ_RS12535 | -
isohexadecanoyl-lipoteichoic acid synthesis (n=24), linked, N-acetylglucosamine substituted | Isohexadecanoyllipoteichoic acid (n=24), linked, unsubstituted + 24 UDP-N-acetyl-alpha-D-glucosamine(2-) ⇌ 24 proton + Isohexadecanoyllipoteichoic acid (n=24), linked, N-acetyl-D-glucosamine + 24 UDP | cytosol | 2.7.8.- | UEQ_RS12535 | -
UDP-N-acetylenolpyruvoylglucosamine reductase | proton + Nicotinamide adenine dinucleotide phosphate - reduced + UDP-N-acetyl-3-O-(1-carboxyvinyl)-D-glucosamine → Nicotinamide adenine dinucleotide phosphate + UDP-N-acetylmuramate | cytosol | 1.1.1.158 | UEQ_RS12490 | -
UDP-N-acetylmuramoyl-L-alanine synthetase | L-alanine + ATP + UDP-N-acetylmuramate → ADP + proton + hydrogenphosphate + UDP-N-acetylmuramoyl-L-alanine | cytosol | 6.3.2.8 | UEQ_RS04425 | -
UDP-N-acetylmuramoyl-L-alanyl-D-glutamate synthetase | ATP + D-Glutamate + UDP-N-acetylmuramoyl-L-alanine → ADP + proton + hydrogenphosphate + UDP-N-acetylmuramoyl-L-alanyl-D-glutamate | cytosol | 6.3.2.9 | UEQ_RS14760 | -
UDP-N-acetylmuramoyl-L-alanyl-D-glutamyl-meso-2,6-diaminopimelate synthetase | meso-2,6-Diaminoheptanedioate + ATP + UDP-N-acetylmuramoyl-L-alanyl-D-glutamate → ADP + proton + hydrogenphosphate + UDP-N-acetylmuramoyl-L-alanyl-D-gamma-glutamyl-meso-2,6-diaminopimelate | cytosol | 6.3.2.13 | - | -
UDP-N-acetylmuramoyl-L-alanyl-D-glutamyl-meso-2,6-diaminopimeloyl-D-alanyl-D-alanine synthetase | D-Alanyl-D-alanine + ATP + UDP-N-acetylmuramoyl-L-alanyl-D-gamma-glutamyl-meso-2,6-diaminopimelate → ADP + proton + hydrogenphosphate + UDP-N-acetylmuramoyl-L-alanyl-D-glutamyl-meso-2,6-diaminopimeloyl-D-alanyl-D-alanine | cytosol | 6.3.2.15 | - | -
Undecaprenyl diphosphate synthase | Farnesyl diphosphate + 8 Isopentenyl diphosphate → 8 Diphosphate + Undecaprenyl diphosphate | cytosol | 2.5.1.31 | UEQ_RS15145 | -
URFGTT | 2-Octaprenyl-6-methoxy-1,4-benzoquinone + S-Adenosyl-L-methionine → 2-Octaprenyl-3-methyl-6-methoxy-1,4-benzoquinone + S-Adenosyl-L-homocysteine + proton | cytosol | 2.1.1.- | 1158505.3.1205_13.peg or 1158505.3.2398_13.peg | -

Genes: UEQ_RS12535, UEQ_RS13335, UEQ_RS13350, UEQ_RS13345, UEQ_RS13340, UEQ_RS12005, 1158505.3.1412_5_4.peg, UEQ_RS15385, UEQ_RS14985, UEQ_RS15610, UEQ_RS13750, UEQ_RS14755, UEQ_RS04375, UEQ_RS16075, 1158505.3.410_3.peg, 1158505.3.735_3.peg, UEQ_RS18010, UEQ_RS11650, UEQ_RS11645, UEQ_RS05235, UEQ_RS11995, UEQ_RS12000, UEQ_RS05230, UEQ_RS09550, UEQ_RS15925, UEQ_RS14760, UEQ_RS04425, UEQ_RS12490, UEQ_RS12220, UEQ_RS17495, UEQ_RS15145, 1158505.3.1205_13.peg, 1158505.3.2398_13.peg